One subsystem of 1249652.3 (emmamglass/PATHGENN), a genome-scale metabolic model of Ehrlichia chaffeensis str. Jax: 7 reactions and 7 genes.
The model file names no subsystems; reactions are grouped by the subsystem or pathway that their identifiers have in BiGG, VMH, KEGG or MetaCyc, so a group may be only a fragment of its pathway.
The model names genes by KEGG entries, such as ech:ECH_0378. These are probably homologs, not this organism's own genes.

- Carbamate + ATP ⇌ ADP + Carbamoylphosphate in the cytosol. ATP:carbamate phosphotransferase (EC 2.7.2.2), encoded by ech:ECH_0378 or haxi:HAALTHF_04080n or echa:ECHHL_0438.
- Ethylnitronate + FMNH2 + O2 + H+ ⇌ Acetaldehyde + H2O + FMN + Nitrite in the cytosol. ethylnitronate:oxygen 2-oxidoreductase (nitrite-forming) (EC 1.13.12.16), encoded by ech:ECH_0237.
- Nitrite + Cytochrome c2+ + H+ ⇌ Cytochrome c3+ + NO + H2O in the cytosol. Nitrite Reductase (No-Forming) (EC 1.7.2.1), encoded by oca:OCAR_7249.
- 2 H2O + NH3 + 6 Cytochrome c3+ ⇌ 7 H+ + Nitrite + 6 Cytochrome c2+ in the cytosol. ammonia:ferricytochrome-c oxidoreductase (EC 1.7.2.2), encoded by pdag:4362423_01339.
- Oxidized azurin + H2O + NO ⇌ Reduced azurin + H+ + Nitrite in the cytosol. Nitric-Oxide:Oxidized Azurin Oxidoreductase (EC 1.7.2.1), encoded by oca:OCAR_7249.
- 3 NADH + 4 H+ + Nitrite → NH4OH + H2O + 3 NAD in the cytosol. ammonium-hydroxide:NADP+ oxidoreductase (EC 1.7.1.4), encoded by aprs:BI364_15200.
- N2 + 16 H2O + 16 ATP + 8 Reducedferredoxin ⇌ 16 ADP + 16 Phosphate + 2 NH3 + 6 H+ + 8 Oxidizedferredoxin + H2 in the cytosol. reduced ferredoxin:dinitrogen oxidoreductase (ATP-hydrolysing) (EC 1.18.6.1), no gene assigned.

Subsystem: Nitrogen metabolism